A KEGG organism pathway
Organism: Chlamydia psittaci 08DC60 (Prokaryotes > Bacteria > Chlamydiota > Chlamydia)
Genes are placed on KEGG's reference pathway by orthology. The organism may not use every step.

Reactions
- Succinate + Quinone => Fumarate + Hydroquinone. Quinone + Succinate <=> Hydroquinone + Fumarate (R02164, EC 1.3.5.1). Catalysed by succinate dehydrogenase flavoprotein subunit: sdhA (CPS0D_1044); succinate dehydrogenase iron-sulfur subunit: CPS0D_1043; succinate dehydrogenase cytochrome b subunit: CPS0D_1045.

Other genes on the map
- CPS0D_0727: putative cytochrome D ubiquinol oxidase, subunit I [K00425; EC 7.1.1.7]
- cydB (CPS0D_0726): cytochrome d ubiquinol oxidase subunit II [K00426; EC 7.1.1.7]
- CPS0D_0741: V-type ATP synthase subunit A [K02117; EC 7.1.2.2, 7.2.2.1]
- CPS0D_0740: V-type ATP synthase subunit B [K02118]
- CPS0D_0739: V-type ATPase subunit D [K02120]
- CPS0D_0743: V-type ATP synthase subunit E [K02121]
- CPS0D_0738: V-type ATPase subunit I [K02123]
- CPS0D_0737: V-type sodium ATPase subunit K [K02124]
- CPS0D_0913: inorganic pyrophosphatase [K01507; EC 3.6.1.1]

Name of this pathway: Oxidative phosphorylation - Chlamydia psittaci 08DC60
KEGG pathway cht00190
Class: Metabolism > Energy metabolism
